One subsystem of Path2Models BMID000000141903, a genome-scale metabolic model of Caldicellulosiruptor lactoaceticus 6A: 15 reactions and 20 genes.
The model assigns no subsystems; reactions are grouped by the KEGG pathway of their KEGG reaction, so a group may be only a fragment of its pathway. Arrows are two-way because the pipeline did not curate directions.

1. D-fructose-1,6-bisphosphate D-glyceraldehyde-3-phosphate-lyase (glycerone-phosphate-forming), EC 4.1.2.13
   D-fructofuranose 1,6-bisphosphate(4-) <-> D-glyceraldehyde 3-phosphate + glycerone phosphate  (intracellular)
   Genes: Calla_0041 or Calla_0371 or Calla_1778 or MetaCyc_GHP3_1816_MONOMER
   KEGG R01068, R01070

2. D-glyceraldehyde-3-phosphate aldose-ketose-isomerase, EC 5.3.1.1
   glycerone phosphate <-> D-glyceraldehyde 3-phosphate  (intracellular)
   Genes: Calla_0776 or MetaCyc_GHP3_788_MONOMER
   KEGG R01015

3. D-Fructose 1-phosphate D-glyceraldehyde-3-phosphate-lyase, EC 4.1.2.13
   D-glyceraldehyde + glycerone phosphate <-> D-fructofuranose 1-phosphate(2-)  (intracellular)
   Genes: Calla_0041 or Calla_0371 or Calla_1778
   KEGG R02568

4. ATP:D-fructose-1-phosphate 6-phosphotransferase, EC 2.7.1.56
   H(+) + D-fructofuranose 1,6-bisphosphate(4-) + ADP <-> ATP + D-fructofuranose 1-phosphate(2-)  (intracellular)
   Genes: Calla_2202 or MetaCyc_GHP3_1516_MONOMER or MetaCyc_GHP3_2247_MONOMER
   KEGG R02071

5. L-Fuculose-1-phosphate lactaldehyde-lyase, EC 4.1.2.17
   (S)-lactaldehyde + glycerone phosphate <-> L-fuculose 1-phosphate(2-)  (intracellular)
   Genes: Calla_2220
   KEGG R02262

6. ATP:D-fructose-6-phosphate 1-phosphotransferase, EC 2.7.1.11
   H(+) + D-fructofuranose 1,6-bisphosphate(4-) + ADP <-> ATP + beta-D-fructofuranose 6-phosphate(2-)  (intracellular)
   Genes: Calla_0653 or Calla_1483 or MetaCyc_GHP3_665_MONOMER or MetaCyc_GHP3_1516_MONOMER
   KEGG R00756, R04779

7. ATP:D-fructose 6-phosphotransferase, EC 2.7.1.1, 2.7.1.4
   H(+) + ADP + beta-D-fructofuranose 6-phosphate(2-) <-> beta-D-fructofuranose + ATP  (intracellular)
   Genes: Calla_1894 or MetaCyc_GHP3_1933_MONOMER
   KEGG R00760, R00867

8. alpha-D-Glucose aldose-ketose-isomerase, EC 5.3.1.5
   alpha-D-glucose <-> beta-D-fructofuranose  (intracellular)
   Genes: Calla_0362
   KEGG R00878

9. D-mannose-6-phosphate aldose-ketose-isomerase, EC 5.3.1.8
   beta-D-fructofuranose 6-phosphate(2-) <-> D-mannopyranose 6-phosphate(2-)  (intracellular)
   Genes: Calla_1780 or MetaCyc_GHP3_1818_MONOMER
   KEGG R00772, R01819

10. D-mannose 6-phosphate 1,6-phosphomutase, EC 5.4.2.8
   alpha-D-mannose 1-phosphate(2-) <-> D-mannopyranose 6-phosphate(2-)  (intracellular)
   Genes: Calla_2119
   KEGG R01818

11. D-Fructose-1,6-bisphosphate 1-phosphohydrolase, EC 3.1.3.11
   H2O + D-fructofuranose 1,6-bisphosphate(4-) <-> beta-D-fructofuranose 6-phosphate(2-) + phosphate  (intracellular)
   Genes: Calla_0653 or Calla_1483
   KEGG R00762, R04780

12. diphosphate:D-fructose-6-phosphate 1-phosphotransferase, EC 2.7.1.90
   H(+) + D-fructofuranose 1,6-bisphosphate(4-) + phosphate <-> diphosphate(3-) + beta-D-fructofuranose 6-phosphate(2-)  (intracellular)
   Genes: Calla_0653 or Calla_1483 or MetaCyc_GHP3_665_MONOMER
   KEGG R00764, R02073

13. GTP:alpha-D-mannose-1-phosphate guanylyltransferase, EC 2.7.7.13
   H(+) + GTP + alpha-D-mannose 1-phosphate(2-) <-> diphosphate(3-) + GDP-alpha-D-mannose  (intracellular)
   Genes: Calla_0841 or Calla_2119
   KEGG R00885

14. GDP:D-mannose-1-phosphate guanylyltransferase, EC 2.7.7.22
   H(+) + GDP-alpha-D-mannose + phosphate <-> H(+) + GDP(2-) + alpha-D-mannose 1-phosphate(2-)  (intracellular)
   Genes: Calla_0841 or Calla_2119
   KEGG R00883

15. R02438
   L-rhamnofuranose <-> L-rhamnopyranose  (intracellular)
   KEGG R02438

Genes: Calla_0041, Calla_0371, Calla_1778, MetaCyc_GHP3_1816_MONOMER, Calla_0776, MetaCyc_GHP3_788_MONOMER, Calla_0653, Calla_1483, MetaCyc_GHP3_665_MONOMER, MetaCyc_GHP3_1516_MONOMER, Calla_0362, Calla_1894, MetaCyc_GHP3_1933_MONOMER, Calla_1780, MetaCyc_GHP3_1818_MONOMER, Calla_2119, Calla_0841, Calla_2202, MetaCyc_GHP3_2247_MONOMER, Calla_2220

Subsystem: Fructose and mannose metabolism